Glycerophospholipid metabolism in an organism or community that the file does not name
Subsystem of FNEF8-bin_25_2 (celawson87/reverseEcology), a genome-scale metabolic model of an organism or community that the file does not name. It holds 9 reactions and 7 genes.
The model file names no subsystems; reactions are grouped by the subsystem or pathway that their identifiers have in BiGG, VMH, KEGG or MetaCyc, so a group may be only a fragment of its pathway.

1. sn-Glycero-3-phosphocholine glycerophosphohydrolase, EC 3.1.4.2, 3.1.4.46
   H2O + Glycerophosphocholine => H+ + Glycerol-3-phosphate + Choline  (cytosol)
   Genes: FNEF8-bin_25_2_._CDS_._9088

2. sn-Glycerol-3-phosphate:NADP+ 2-oxidoreductase, EC 1.1.1.94
   NADP + Glycerol-3-phosphate <=> NADPH + H+ + Glycerone-phosphate  (cytosol)
   Genes: FNEF8-bin_25_2_._CDS_._9751 or FNEF8-bin_25_2_._CDS_._9751

3. sn-Glycerol-3-phosphate:NAD+ 2-oxidoreductase, EC 1.1.1.8, 1.1.1.94
   NAD + Glycerol-3-phosphate <=> NADH + H+ + Glycerone-phosphate  (cytosol)
   Genes: FNEF8-bin_25_2_._CDS_._9751 or FNEF8-bin_25_2_._CDS_._9751

4. sn-Glycerol-3-phosphate:(acceptor) 2-oxidoreductase, EC 1.1.5.3, 1.1.99.5
   FAD + H+ + Glycerol-3-phosphate <=> Glycerone-phosphate + FADH2  (cytosol)
   Genes: FNEF8-bin_25_2_._CDS_._7833

5. Phosphatidylcholine:sterol O-acyltransferase, EC 2.3.1.43
   Sterol + Lecithin <=> 2-Lysolecithin + Steryl ester  (cytosol)
   Genes: FNEF8-bin_25_2_._CDS_._8435

6. CTP:ethanolamine-phosphate cytidylyltransferase, EC 2.7.7.14
   CTP + Phosphoethanolamine <=> PPi + CDPethanolamine  (cytosol)
   Genes: FNEF8-bin_25_2_._CDS_._8652

7. sn-Glycero-3-phosphoethanolamine glycerophosphohydrolase, EC 3.1.4.2, 3.1.4.46
   H2O + Glycerophosphoethanolamine => H+ + Glycerol-3-phosphate + Aminoethanol  (cytosol)
   Genes: FNEF8-bin_25_2_._CDS_._9088

8. ethanolamine ammonia lyase acetaldehyde forming, EC 4.3.1.7
   Aminoethanol => NH3 + Acetaldehyde  (cytosol)
   Genes: FNEF8-bin_25_2_._CDS_._7930

9. Geranylgeranyl diphosphate sn 3 O geranylgeranylglycerol 1 phosphate geranylgeranyltransferase, EC 2.5.1.42
   Geranylgeranyl diphosphate + sn-3-O-(Geranylgeranyl)glycerol 1-phosphate <=> PPi + H+ + 2,3-Bis-O-(geranylgeranyl)glycerol 1-phosphate  (cytosol)
   Genes: FNEF8-bin_25_2_._CDS_._5400

Genes: FNEF8-bin_25_2_._CDS_._7930, FNEF8-bin_25_2_._CDS_._9751, FNEF8-bin_25_2_._CDS_._9088, FNEF8-bin_25_2_._CDS_._8435, FNEF8-bin_25_2_._CDS_._8652, FNEF8-bin_25_2_._CDS_._7833, FNEF8-bin_25_2_._CDS_._5400